L-histidine biosynthesis in an organism or community that the file does not name
Subsystem of bin_013 (David-Lee86/min-com-choc), a genome-scale metabolic model of an organism or community that the file does not name. It holds 10 reactions and 8 genes.

reaction | equation | compartment | EC | gene rule | PMID
ATPPHOSPHORIBOSYLTRANS-RXN: 1-(5-Phospho-D-ribosyl)-ATP:pyrophosphate phosphoribosyl-transferase | 1-(5-phospho-β-D-ribosyl)-ATP + diphosphate <-> ATP + 5-phospho-α-D-ribose 1-diphosphate | cytosol | - | bin_013_contig67_108779_109738_- | -
HISTAMINOTRANS-RXN: 5-Amino-2-oxopentanoate:2-oxoglutarate aminotransferase | L-histidinol phosphate + 2-oxoglutarate <-> 3-(imidazol-4-yl)-2-oxopropyl phosphate + L-glutamate | cytosol | - | bin_013_contig67_106392_107471_- | -
HISTIDPHOS-RXN: L-Histidinol-phosphate phosphohydrolase | L-histidinol phosphate + H2O -> histidinol + phosphate | cytosol | - | (bin_013_contig67_105329_105751_-) or (bin_013_contig67_105748_106395_-) | -
HISTOLDEHYD-RXN: L-Histidinol:NAD+ oxidoreductase | histidinol + NAD+ <-> H+ + histidinal + NADH | cytosol | - | - | -
HISTALDEHYD-RXN: L-Histidinal:NAD+ oxidoreductase | histidinal + NAD+ + H2O -> 2 H+ + L-histidine + NADH | cytosol | - | - | -
HISTPRATPHYD-RXN: Phosphoribosyl-ATP pyrophosphohydrolase | 1-(5-phospho-β-D-ribosyl)-ATP + H2O -> 1-(5-phospho-β-D-ribosyl)-AMP + diphosphate + H+ | cytosol | - | bin_013_contig67_102496_102891_- | -
HISTCYCLOHYD-RXN: 1-(5-phospho-D-ribosyl)-AMP 1,6-hydrolase | 1-(5-phospho-β-D-ribosyl)-AMP + H2O -> 1-(5-phospho-β-D-ribosyl)-5-[(5-phosphoribosylamino)methylideneamino]imidazole-4-carboxamide | cytosol | - | bin_013_contig67_102496_102891_- | -
PRIBFAICARPISOM-RXN: N-(5'-Phospho-D-ribosylformimino)-5-amino-1- | 1-(5-phospho-β-D-ribosyl)-5-[(5-phosphoribosylamino)methylideneamino]imidazole-4-carboxamide -> phosphoribulosylformimino-AICAR-phosphate | cytosol | - | bin_013_contig67_104002_104739_- | -
GLUTAMIDOTRANS-RXN: imidazoleglycerol-phosphate synthase | phosphoribulosylformimino-AICAR-phosphate + L-glutamine -> H+ + L-glutamate + D-erythro-1-(imidazol-4-yl)-glycerol 3-phosphate + 5-amino-1-(5-phospho-D-ribosyl)imidazole-4-carboxamide | cytosol | - | (bin_013_contig67_104739_105329_-) or (bin_013_contig67_103244_104020_-) | -
IMIDPHOSDEHYD-RXN: D-erythro-1-(Imidazol-4-yl)glycerol 3-phosphate hydro-lyase | D-erythro-1-(imidazol-4-yl)-glycerol 3-phosphate -> 3-(imidazol-4-yl)-2-oxopropyl phosphate + H2O | cytosol | - | (bin_013_contig67_105329_105751_-) or (bin_013_contig67_105748_106395_-) | -

Genes: bin_013_contig67_104739_105329_-, bin_013_contig67_103244_104020_-, bin_013_contig67_108779_109738_-, bin_013_contig67_106392_107471_-, bin_013_contig67_105329_105751_-, bin_013_contig67_105748_106395_-, bin_013_contig67_104002_104739_-, bin_013_contig67_102496_102891_-